AGORA2 Escherichia coli 2720900: Glyoxylate and dicarboxylate metabolism
Organism: Escherichia coli 2720900
22 reactions and 44 genes.

reaction | equation | compartment | EC | gene rule | PMID
2H3OGL: 2-Hydroxy-3-oxoadipate glyoxylate-lyase (carboxylating) | 2-Hydroxy-3-oxoadipate + CO2 <-> 2-Oxoglutarate + glyoxylate + H+ | cytosol | - | EC2720900_RS12300 | -
GLXCL: glyoxalate carboligase | 2 glyoxylate + H+ -> 2-Hydroxy-3-oxopropanoate + CO2 | cytosol | 4.1.1.47 | WP_001096881.1 or EC2720900_RS21380 | -
HPYRI: hydroxypyruvate isomerase | 3-hydroxypyruvate <-> 2-Hydroxy-3-oxopropanoate | cytosol | 5.3.1.22 | EC2720900_RS10105 or WP_000943556.1 or EC2720900_RS21375 | -
TRSAR: tartronate semialdehyde reductase irreversible | 2-Hydroxy-3-oxopropanoate + H+ + NADH -> D-glycerate + NAD+ | cytosol | - | (EC2720900_RS21370 or EC2720900_RS07880 or WP_000765839.1 or WP_001303675.1) or (WP_000765839.1 or WP_001303675.1 or EC2720900_RS21370 or EC2720900_RS07880) | -
GLYCK2: Glycerate Kinase | ATP + D-glycerate -> D-Glycerate 2-phosphate + ADP + H+ | cytosol | 2.7.1.165, 2.7.1.31 | EC2720900_RS11570 or EC2720900_RS15535 or WP_000789751.1 | -
TRSARry: tartronate semialdehyde reductase, NADP | 2-Hydroxy-3-oxopropanoate + H+ + NADPH <-> D-glycerate + NADP+ | cytosol | 1.1.1.60 | (EC2720900_RS21370 or EC2720900_RS07880 or WP_000765839.1 or WP_001303675.1) or (EC2720900_RS21370 or EC2720900_RS07880 or WP_000765839.1 or WP_001303675.1) | -
GLXO1: Glyoxylate Oxidase | glyoxylate + H2O + NAD+ -> 2 H+ + NADH + oxalate(2-) | cytosol | - | WP_000115948.1 or WP_000153502.1 or WP_000183978.1 or WP_001075711.1 | -
FORMCOAT: Formyl-CoA transferase | formyl-CoA(4-) + H+ + oxalate(2-) -> Formate + oxalyl-CoA | cytosol | 2.8.3.16 | WP_024168833.1 | -
FDH: Formate Dehydrogenase | Formate + NAD+ -> CO2 + NADH | cytosol | 1.2.1.2 | EC2720900_RS16330 or (EC2720900_RS16345 or EC2720900_RS16340) or EC2720900_RS16335 or EC2720900_RS16215 or (EC2720900_RS03810 or EC2720900_RS03815) or EC2720900_RS03825 or EC2720900_RS03820 or EC2720900_RS03805 | -
GLXS: Glyoxylate synthase, reversible | CoA + H+ + L-malate <-> Acetyl-CoA + glyoxylate + H2O | cytosol | 2.3.3.9 | 1116120.3.3560_45.peg or 1116120.3.4698_44.peg | -
FORAHL: Formamide hydro-lyase | Formamide <-> hydrogen cyanide + H2O | cytosol | - | WP_001199390.1 | -
GCALDDr: Glycolaldehyde dehydrogenase | glycolaldehyde + H2O + NAD+ <-> glycolate + 2 H+ + NADH | cytosol | 1.2.1.21 | EC2720900_RS16600 | -
GLYCTO1: Glycolate oxidase | glycolate + O2 -> glyoxylate + Hydrogen peroxide | cytosol | 1.1.3.15 | WP_000026117.1 or (unknown gene and EC2720900_RS08600) | -
GLYCTO2: Glycolate oxidase | glycolate + Ubiquinone-8 -> glyoxylate + Ubiquinol-8 | cytosol | 1.1.3.15 | EC2720900_RS08600 and EC2720900_RS08610 and EC2720900_RS08605 | -
GLYCTO3: Glycolate oxidase | glycolate + Menaquinone 8 -> glyoxylate + Menaquinol 8 | cytosol | 1.1.3.15 | EC2720900_RS08600 and EC2720900_RS08605 and EC2720900_RS08610 | -
GLYCTO4: Glycolate oxidase | 2-Demethylmenaquinone 8 + glycolate -> 2-Demethylmenaquinol 8 + glyoxylate | cytosol | 1.1.3.15 | EC2720900_RS08600 and EC2720900_RS08605 and EC2720900_RS08610 | -
LCARS: lacaldehyde reductase (S-propane-1,2-diol forming) | H+ + (S)-lactaldehyde + NADH <-> (S)-propane-1,2-diol + NAD+ | cytosol | 1.1.1.77 | (WP_000013588.1 or EC2720900_RS09775) or (WP_000013588.1 or EC2720900_RS09775) | -
PGLYCP: Phosphoglycolate Phosphatase | 2-phosphonatoglycolate(3-) + H2O -> glycolate + phosphate | cytosol | 3.1.3.18 | WP_001031729.1 or EC2720900_RS06680 | -
TARCGLYLi: (R,R)-tartrate carboxy-lyase (D-glycerate-forming), irreversible | H+ + L-tartrate -> CO2 + D-glycerate | cytosol | - | EC2720900_RS14725 and EC2720900_RS14725 | -
TARTD: L(+)-tartrate dehydratase | L-tartrate -> H2O + Oxaloacetate | cytosol | 4.2.1.32 | EC2720900_RS08200 or EC2720900_RS08205 | -
TARTRDH: tartrate dehydrogenase | NAD+ + L-tartrate <-> H+ + NADH + Oxaloglycolate | cytosol | 1.1.1.93 | (EC2720900_RS14725 and EC2720900_RS14725) or (EC2720900_RS14725 or WP_000978509.1) | -
TARTRDH2: meso-Tartaric acid:NAD+ oxidoreductase | NAD+ + meso-Tartrate <-> H+ + NADH + Oxaloglycolate | cytosol | 1.1.1.93 | (EC2720900_RS14725 and EC2720900_RS14725) or (EC2720900_RS14725 or WP_000978509.1) | -

Genes: EC2720900_RS12300, EC2720900_RS16330, EC2720900_RS16345, EC2720900_RS16340, EC2720900_RS16335, EC2720900_RS16215, EC2720900_RS03810, EC2720900_RS03815, EC2720900_RS03825, EC2720900_RS03820, EC2720900_RS03805, WP_001199390.1, WP_024168833.1, EC2720900_RS16600, WP_001096881.1, EC2720900_RS21380, WP_000115948.1, WP_000153502.1, WP_000183978.1, WP_001075711.1, 1116120.3.3560_45.peg, 1116120.3.4698_44.peg, EC2720900_RS11570, EC2720900_RS15535, WP_000789751.1, WP_000026117.1, EC2720900_RS08600, EC2720900_RS08610, EC2720900_RS08605, EC2720900_RS10105, WP_000943556.1, EC2720900_RS21375, WP_000013588.1, EC2720900_RS09775, WP_001031729.1, EC2720900_RS06680, EC2720900_RS14725, EC2720900_RS08200, EC2720900_RS08205, WP_000978509.1, EC2720900_RS21370, EC2720900_RS07880, WP_000765839.1, WP_001303675.1